"Glutamate metabolism" in an organism or community that the file does not name
Subsystem of iPfu, Genome-scale metabolic model of Pyrococcus furiosus Strain DSM 3638 (zhanglab/GEM-iPfu), a genome-scale metabolic model of an organism or community that the file does not name. It holds 5 reactions and 4 genes.

- H2O + L-Glutamine (Gln-L) + 5-Phospho-alpha-D-ribose 1-diphosphate (PRPP) => Diphosphate + L-Glutamic acid (Glu-L) + 5-Phospho-beta-D-ribosylamine (Pram) in the cytosol. 5-phosphoribosylamine:diphosphate phospho-alpha-D-ribosyltransferase (glutamate-amidating) (EC 2.4.2.14), encoded by PF0154.
- H2O + NADP + L-Glutamic acid (Glu-L) <=> NADPH + Ammonia + 2-Oxoglutarate (Akg) + Proton (H+) in the cytosol. L-Glutamate:NADP+ oxidoreductase (deaminating) (EC 1.4.1.3, 1.4.1.4, 1.4.1.13), encoded by PF1602. PMID 1765079, 8406037. "GDH enzyme shows preference for NADPH based on pmid:1765079"
- 2-Oxoglutarate (Akg) + 4-Aminobutanoate <=> L-Glutamic acid (Glu-L) + Succinic semialdehyde in the cytosol. 4-aminobutanoate:omega-aminotransferase (GABA-AT) (EC 2.6.1.19), encoded by PF1421.
- ATP + L-Glutamic acid (Glu-L) + tRNA(Gln) <=> Diphosphate + AMP + L-glutaminyl-tRNA(gln) in the cytosol. L-Glutamate:tRNA(Gln) ligase (AMP-forming) (EC 6.1.1.24), encoded by PF1753.
- ATP + L-Glutamic acid (Glu-L) + tRNA(Glu) <=> Diphosphate + AMP + L-Glutamyl-tRNA(Glu) in the cytosol. L-glutamate:tRNA(Glu) ligase (AMP-forming) (EC 6.1.1.17, 6.1.1.24), encoded by PF1753.